One subsystem of Lactobacillus alimentarius DSM 20249 (Tjmoutinho/Lactobacillus), a genome-scale metabolic model of Companilactobacillus alimentarius: 3 reactions and 2 genes.
The model file names no subsystems; reactions are grouped by the subsystem or pathway that their identifiers have in BiGG, VMH, KEGG or MetaCyc, so a group may be only a fragment of its pathway.

reaction | equation | compartment | EC | gene rule | PMID
D-glucarate hydro-lyase | D-Glucarate => H2O + 2-Dehydro-3-deoxy-D-glucarate | cytosol | 4.2.1.40 | 1423720_._3_._peg_._521 | -
D-Glucarate hydro-lyase | D-Glucarate => H2O + 5-Dehydro-4-deoxy-D-glucarate | cytosol | 4.2.1.40 | 1423720_._3_._peg_._521 | -
rxn07493 | Phosphate + H+ + GDP-L-galactose <=> GDP + L-Galactose 1-phosphate | cytosol | 2.7.7.-, 2.7.7.69 | 1423720_._3_._peg_._1806 | -

Genes: 1423720_._3_._peg_._521, 1423720_._3_._peg_._1806

Subsystem: Ascorbate and aldarate metabolism